A KEGG organism pathway
Organism: Fluviibacter phosphoraccumulans (Prokaryotes > Bacteria > Betaproteobacteria > Fluviibacter)
The steps and any description are KEGG's general ones. This genome's genes are matched to them by orthology.
Only part of this genome's gene assignments is listed here. (part 3 of 6)

Reaction sequence 24:
(4) CTP <=> CDP. ATP + CDP <=> ADP + CTP (R00570, EC 2.7.4.6). Catalysed by nucleoside-diphosphate kinase: ndk.

Reaction sequence 25:
(1) Sedoheptulose 7-phosphate <=> D-glycero-beta-D-manno-Heptose 7-phosphate (R05645, EC 5.3.1.28). Catalysed by D-sedoheptulose 7-phosphate isomerase: gmhA (SHINM1_017380).
(2) D-glycero-beta-D-manno-Heptose 7-phosphate <=> D-glycero-beta-D-manno-Heptose 1,7-bisphosphate. ATP + D-glycero-beta-D-manno-Heptose 7-phosphate <=> ADP + D-glycero-beta-D-manno-Heptose 1,7-bisphosphate (R05646, EC 2.7.1.167). Catalysed by D-glycero-beta-D-manno-heptose-7-phosphate kinase: waaE (SHINM1_014220).
(3) D-glycero-beta-D-manno-Heptose 1,7-bisphosphate <=> D-glycero-beta-D-manno-Heptose 1-phosphate. D-glycero-beta-D-manno-Heptose 1,7-bisphosphate + H2O <=> D-glycero-beta-D-manno-Heptose 1-phosphate + Orthophosphate (R05647, EC 3.1.3.82). Catalysed by D-glycero-D-manno-heptose 1,7-bisphosphate phosphatase: SHINM1_000750.
(4) D-glycero-beta-D-manno-Heptose 1-phosphate <=> ADP-D-glycero-beta-D-manno-heptose. ATP + D-glycero-beta-D-manno-Heptose 1-phosphate <=> Diphosphate + ADP-D-glycero-beta-D-manno-heptose (R05644, EC 2.7.7.70). Catalysed by D-glycero-beta-D-manno-heptose 1-phosphate adenylyltransferase: SHINM1_013470.
(5) ADP-D-glycero-beta-D-manno-heptose <=> ADP-L-glycero-beta-D-manno-heptose (R05176, EC 5.1.3.20). Catalysed by ADP-L-glycero-D-manno-heptose 6-epimerase: hldD (SHINM1_014210).

Reaction sequence 26:
(1) L-Aspartate <=> Iminoaspartate. L-Aspartate + Oxygen <=> Iminoaspartate + Hydrogen peroxide (R00481, EC 1.4.3.16). Catalysed by L-aspartate oxidase: nadB (SHINM1_009760).
(2) Iminoaspartate <=> Quinolinate. Quinolinate + 2 H2O + Orthophosphate <=> Iminoaspartate + Glycerone phosphate (R04292, EC 2.5.1.72). Catalysed by quinolinate synthase: nadA (SHINM1_000650).
(3) Quinolinate <=> Nicotinate D-ribonucleotide. Nicotinate D-ribonucleotide + Diphosphate + CO2 <=> Quinolinate + 5-Phospho-alpha-D-ribose 1-diphosphate (R03348, EC 2.4.2.19). Catalysed by nicotinate-nucleotide pyrophosphorylase (carboxylating): nadC (SHINM1_003950).
(4) Nicotinate D-ribonucleotide <=> Deamino-NAD+. ATP + Nicotinate D-ribonucleotide <=> Diphosphate + Deamino-NAD+ (R03005, EC 2.7.7.18). Catalysed by nicotinate-nucleotide adenylyltransferase: nadD (SHINM1_022130).
(5) Deamino-NAD+ <=> NAD+. ATP + Deamino-NAD+ + L-Glutamine + H2O <=> AMP + Diphosphate + NAD+ + L-Glutamate (R00257, EC 6.3.5.1). Catalysed by NAD+ synthase (glutamine-hydrolysing): nadE (SHINM1_012160).

Reaction sequence 27:
(1) D-Fructose 6-phosphate + D-Glyceraldehyde 3-phosphate <=> D-Erythrose 4-phosphate + D-Xylulose 5-phosphate (R01067, EC 2.2.1.1). Catalysed by transketolase: tkt2 (SHINM1_015640).
(2) D-Erythrose 4-phosphate + D-Fructose 6-phosphate <=> Sedoheptulose 7-phosphate + D-Glyceraldehyde 3-phosphate. Sedoheptulose 7-phosphate + D-Glyceraldehyde 3-phosphate <=> D-Erythrose 4-phosphate + D-Fructose 6-phosphate (R08575, EC 2.2.1.2). Catalysed by transaldolase: tal (SHINM1_004100).
(3) Sedoheptulose 7-phosphate + D-Glyceraldehyde 3-phosphate <=> D-Ribose 5-phosphate + D-Xylulose 5-phosphate (R01641, EC 2.2.1.1). Catalysed by transketolase: tkt2.
(4) D-Xylulose 5-phosphate <=> D-Ribulose 5-phosphate. D-Ribulose 5-phosphate <=> D-Xylulose 5-phosphate (R01529, EC 5.1.3.1). Catalysed by ribulose-phosphate 3-epimerase: rpe (SHINM1_017130).
(5) D-Ribulose 5-phosphate <=> D-Ribose 5-phosphate. D-Ribose 5-phosphate <=> D-Ribulose 5-phosphate (R01056, EC 5.3.1.6). Catalysed by ribose 5-phosphate isomerase A: rpiA (SHINM1_015580).

Reaction sequence 28:
(1) Pantothenate <=> D-4'-Phosphopantothenate. ATP + Pantothenate <=> ADP + D-4'-Phosphopantothenate (R03018, EC 2.7.1.33). Catalysed by type III pantothenate kinase: coaX (SHINM1_000720).
(2) D-4'-Phosphopantothenate <=> (R)-4'-Phosphopantothenoyl-L-cysteine. CTP + D-4'-Phosphopantothenate + L-Cysteine <=> CMP + Diphosphate + (R)-4'-Phosphopantothenoyl-L-cysteine (R04231, EC 6.3.2.5). Catalysed by phosphopantothenoylcysteine decarboxylase / phosphopantothenate---cysteine ligase: coaBC (SHINM1_002000).
(3) (R)-4'-Phosphopantothenoyl-L-cysteine <=> Pantetheine 4'-phosphate. (R)-4'-Phosphopantothenoyl-L-cysteine <=> Pantetheine 4'-phosphate + CO2 (R03269, EC 4.1.1.36). Catalysed by phosphopantothenoylcysteine decarboxylase / phosphopantothenate---cysteine ligase: coaBC.
(4) Pantetheine 4'-phosphate <=> Dephospho-CoA. ATP + Pantetheine 4'-phosphate <=> Diphosphate + Dephospho-CoA (R03035, EC 2.7.7.3). Catalysed by pantetheine-phosphate adenylyltransferase: coaD (SHINM1_000380).
(5) Dephospho-CoA <=> CoA. ATP + Dephospho-CoA <=> ADP + CoA (R00130, EC 2.7.1.24). Catalysed by dephospho-CoA kinase: coaE (SHINM1_016900).

Reaction sequence 29:
(1) Pimeloyl-[acyl-carrier protein] <=> 8-Amino-7-oxononanoate. Pimeloyl-[acyl-carrier protein] + L-Alanine <=> 8-Amino-7-oxononanoate + Acyl-carrier protein + CO2 (R10124, EC 2.3.1.47). Catalysed by 8-amino-7-oxononanoate synthase: bioF (SHINM1_004040).
(2) New starting compound: Pimeloyl-CoA <=> 8-Amino-7-oxononanoate. Pimeloyl-CoA + L-Alanine <=> 8-Amino-7-oxononanoate + CoA + CO2 (R03210, EC 2.3.1.47). Catalysed by 8-amino-7-oxononanoate synthase: bioF.
(3) 8-Amino-7-oxononanoate <=> 7,8-Diaminononanoate. S-Adenosyl-L-methionine + 8-Amino-7-oxononanoate <=> S-Adenosyl-4-methylthio-2-oxobutanoate + 7,8-Diaminononanoate (R03231, EC 2.6.1.62). Catalysed by adenosylmethionine---8-amino-7-oxononanoate aminotransferase: bioA (SHINM1_004050).
(4) 7,8-Diaminononanoate <=> Dethiobiotin. ATP + 7,8-Diaminononanoate + CO2 <=> ADP + Orthophosphate + Dethiobiotin (R03182, EC 6.3.3.3). Catalysed by dethiobiotin synthetase: bioD (SHINM1_004010).
(5) Dethiobiotin <=> Biotin. Dethiobiotin + Sulfur donor + 2 S-Adenosyl-L-methionine + 2 e- + 2 H+ <=> Biotin + 2 L-Methionine + 2 5'-Deoxyadenosine (R01078, EC 2.8.1.6). Catalysed by biotin synthase: bioB (SHINM1_001530).

Reaction sequence 30:
(1) IMP <=> N6-(1,2-Dicarboxyethyl)-AMP. GTP + IMP + L-Aspartate <=> GDP + Orthophosphate + N6-(1,2-Dicarboxyethyl)-AMP (R01135, EC 6.3.4.4). Catalysed by adenylosuccinate synthase: purA (SHINM1_003330).
(2) N6-(1,2-Dicarboxyethyl)-AMP <=> AMP. N6-(1,2-Dicarboxyethyl)-AMP <=> Fumarate + AMP (R01083, EC 4.3.2.2). Catalysed by adenylosuccinate lyase: SHINM1_015890.
(3) AMP <=> ADP. ATP + AMP <=> 2 ADP (R00127, EC 2.7.4.3). Catalysed by adenylate kinase: adk (SHINM1_012030).
(4) ADP <=> ATP. ATP + NDP <=> ADP + Nucleoside triphosphate (R00331, EC 2.7.4.6). Catalysed by nucleoside-diphosphate kinase: ndk.

Reaction sequence 31:
(1) D-Ribulose 5-phosphate <=> D-Arabinose 5-phosphate. D-Arabinose 5-phosphate <=> D-Ribulose 5-phosphate (R01530, EC 5.3.1.13). Catalysed by arabinose-5-phosphate isomerase: SHINM1_017410.
(2) D-Arabinose 5-phosphate <=> 3-Deoxy-D-manno-octulosonate 8-phosphate. 3-Deoxy-D-manno-octulosonate 8-phosphate + Orthophosphate <=> Phosphoenolpyruvate + D-Arabinose 5-phosphate + H2O (R03254, EC 2.5.1.55). Catalysed by 2-dehydro-3-deoxyphosphooctonate aldolase (KDO 8-P synthase): kdsA (SHINM1_010520).
(3) 3-Deoxy-D-manno-octulosonate 8-phosphate <=> 3-Deoxy-D-manno-octulosonate. 3-Deoxy-D-manno-octulosonate 8-phosphate + H2O <=> 3-Deoxy-D-manno-octulosonate + Orthophosphate (R03350, EC 3.1.3.45). Catalysed by 3-deoxy-D-manno-octulosonate 8-phosphate phosphatase (KDO 8-P phosphatase): SHINM1_017420.
(4) 3-Deoxy-D-manno-octulosonate <=> CMP-3-deoxy-D-manno-octulosonate. CTP + 3-Deoxy-D-manno-octulosonate <=> Diphosphate + CMP-3-deoxy-D-manno-octulosonate (R03351, EC 2.7.7.38). Catalysed by 3-deoxy-manno-octulosonate cytidylyltransferase (CMP-KDO synthetase): kdsB (SHINM1_012040).

Reaction sequence 32:
(1) 3-Methyl-2-oxobutanoic acid + Acetyl-CoA <=> alpha-Isopropylmalate. alpha-Isopropylmalate + CoA <=> Acetyl-CoA + 3-Methyl-2-oxobutanoic acid + H2O (R01213, EC 2.3.3.13). Catalysed by 2-isopropylmalate synthase: leuA (SHINM1_016060).
(2) alpha-Isopropylmalate => (2R,3S)-3-Isopropylmalate. alpha-Isopropylmalate <=> 2-Isopropylmaleate + H2O (R03968, EC 4.2.1.33). Catalysed by 3-isopropylmalate/(R)-2-methylmalate dehydratase large subunit: leuC (SHINM1_008390); 3-isopropylmalate/(R)-2-methylmalate dehydratase small subunit: leuD (SHINM1_008400). Then: (2R,3S)-3-Isopropylmalate <=> 2-Isopropylmaleate + H2O (R04001, EC 4.2.1.33). Catalysed by 3-isopropylmalate/(R)-2-methylmalate dehydratase large subunit: leuC; 3-isopropylmalate/(R)-2-methylmalate dehydratase small subunit: leuD.
(3) (2R,3S)-3-Isopropylmalate <=> 4-Methyl-2-oxopentanoate. (2R,3S)-3-Isopropylmalate + NAD+ <=> (2S)-2-Isopropyl-3-oxosuccinate + NADH + H+ (R04426, EC 1.1.1.85). Catalysed by 3-isopropylmalate dehydrogenase: leuB (SHINM1_008410). Then: 4-Methyl-2-oxopentanoate + CO2 <=> (2S)-2-Isopropyl-3-oxosuccinate (R01652). Non-enzymatic.

Reaction sequence 33 (genes listed for only part of it):
(1) Acetyl-CoA <=> Malonyl-CoA. ATP + Acetyl-CoA + HCO3- <=> ADP + Orthophosphate + Malonyl-CoA (R00742, EC 6.4.1.2). Catalysed by acetyl-CoA carboxylase, biotin carboxylase subunit: accC (SHINM1_021480); acetyl-CoA carboxylase carboxyl transferase subunit alpha: accA (SHINM1_003110); acetyl-CoA carboxylase carboxyl transferase subunit beta: accD (SHINM1_008490); acetyl-CoA carboxylase biotin carboxyl carrier protein: SHINM1_021490.
(2) Malonyl-CoA <=> Malonyl-[acyl-carrier protein]. Malonyl-CoA + Acyl-carrier protein <=> CoA + Malonyl-[acyl-carrier protein] (R01626, EC 2.3.1.39). Catalysed by [acyl-carrier-protein] S-malonyltransferase: fabD (SHINM1_009710).
(3) From the substrate of step 1: Acetyl-CoA <=> Acetyl-[acyl-carrier protein]. Reaction R01624.
(4) Acetyl-[acyl-carrier protein] + Malonyl-[acyl-carrier protein] <=> Acetoacetyl-[acp]. Reaction R04355 (fabF), as in step 1 of reaction sequence 1.
  Alternative to steps 3-4: Acetyl-CoA + Malonyl-[acyl-carrier protein] <=> Acetoacetyl-[acp]. Acetyl-CoA + Malonyl-[acyl-carrier protein] <=> Acetoacetyl-[acp] + CoA + CO2 (R10707, EC 2.3.1.180). Catalysed by 3-oxoacyl-[acyl-carrier-protein] synthase III: SHINM1_002740, fabH (SHINM1_009700).

Reaction sequence 34:
(1) D-Glucose 1-phosphate <=> dTDP-glucose. dTTP + D-Glucose 1-phosphate <=> Diphosphate + dTDP-glucose (R02328, EC 2.7.7.24). Catalysed by glucose-1-phosphate thymidylyltransferase: rmlA (SHINM1_017620), SHINM1_018020.
(2) dTDP-glucose <=> dTDP-4-oxo-6-deoxy-D-glucose. dTDP-glucose <=> dTDP-4-oxo-6-deoxy-D-glucose + H2O (R06513, EC 4.2.1.46). Catalysed by dTDP-glucose 4,6-dehydratase: rmlB_1 (SHINM1_014240), rmlB_2 (SHINM1_018040).
(3) dTDP-4-oxo-6-deoxy-D-glucose <=> dTDP-4-dehydro-beta-L-rhamnose (R06514, EC 5.1.3.13). Catalysed by dTDP-4-dehydrorhamnose 3,5-epimerase: rmlC_1 (SHINM1_017610), rmlC_2 (SHINM1_018010).
(4) dTDP-4-dehydro-beta-L-rhamnose <=> dTDP-L-rhamnose. dTDP-L-rhamnose + NADP+ <=> dTDP-4-dehydro-beta-L-rhamnose + NADPH + H+ (R02777, EC 1.1.1.133). Catalysed by dTDP-4-dehydrorhamnose reductase: rmlD (SHINM1_014230), SHINM1_018030.

Reaction sequence 35:
(1) Octanoyl-[acp] <=> [Lipoyl-carrier protein E2]-N6-octanoyl-L-lysine. Octanoyl-[acp] + Lipoyl-carrier protein E2 <=> [Lipoyl-carrier protein E2]-N6-octanoyl-L-lysine + Acyl-carrier protein (R12427, EC 2.3.1.181). Catalysed by lipoyl(octanoyl) transferase: lipB (SHINM1_021190).
(2) [Lipoyl-carrier protein E2]-N6-octanoyl-L-lysine <=> Enzyme N6-(dihydrolipoyl)lysine. [Lipoyl-carrier protein E2]-N6-octanoyl-L-lysine + [Fe-S] cluster scaffold protein carrying a [4Fe-4S]2+ cluster + 2 S-Adenosyl-L-methionine + 2 Reduced [2Fe-2S] ferredoxin + 8 H+ <=> Enzyme N6-(dihydrolipoyl)lysine + [Fe-S] cluster scaffold protein + 2 Hydrogen sulfide + 4 Fe2+ + 2 L-Methionine + 2 5'-Deoxyadenosine + 2 Oxidized [2Fe-2S] ferredoxin (R12423, EC 2.8.1.8). Catalysed by lipoyl synthase: lipA (SHINM1_021200).
(3) From the substrate of step 1: Octanoyl-[acp] <=> [Glycine cleavage system H]-N6-octanoyl-L-lysine. Octanoyl-[acp] + Glycine cleavage system H <=> [Glycine cleavage system H]-N6-octanoyl-L-lysine + Acyl-carrier protein (R12428, EC 2.3.1.181). Catalysed by lipoyl(octanoyl) transferase: lipB.
(4) [Glycine cleavage system H]-N6-octanoyl-L-lysine <=> Dihydrolipoylprotein. [Glycine cleavage system H]-N6-octanoyl-L-lysine + [Fe-S] cluster scaffold protein carrying a [4Fe-4S]2+ cluster + 2 S-Adenosyl-L-methionine + 2 Reduced [2Fe-2S] ferredoxin + 8 H+ <=> Dihydrolipoylprotein + [Fe-S] cluster scaffold protein + 2 Hydrogen sulfide + 4 Fe2+ + 2 L-Methionine + 2 5'-Deoxyadenosine + 2 Oxidized [2Fe-2S] ferredoxin (R12424, EC 2.8.1.8). Catalysed by lipoyl synthase: lipA.

Reaction sequence 36:
(1) 1,6-Anhydro-N-acetyl-beta-muramate <=> N-Acetylmuramic acid 6-phosphate. ATP + 1,6-Anhydro-N-acetyl-beta-muramate + H2O <=> ADP + N-Acetylmuramic acid 6-phosphate (R12755, EC 2.7.1.170). Catalysed by anhydro-N-acetylmuramic acid kinase: anmK (SHINM1_017550).
(2) N-Acetylmuramic acid 6-phosphate <=> N-Acetylmuramate. N-Acetylmuramic acid 6-phosphate + H2O <=> N-Acetylmuramate + Orthophosphate (R11785, EC 3.1.3.105). Catalysed by N-acetyl-D-muramate 6-phosphate phosphatase: gph-1 (SHINM1_014390).
(3) N-Acetylmuramate <=> N-Acetylmuramic acid alpha-1-phosphate. N-Acetylmuramate + ATP <=> N-Acetylmuramic acid alpha-1-phosphate + ADP (R11024, EC 2.7.1.221). Catalysed by N-acetylmuramate 1-kinase: SHINM1_015180.
(4) N-Acetylmuramic acid alpha-1-phosphate <=> UDP-N-acetylmuramate. N-Acetylmuramic acid alpha-1-phosphate + UTP <=> UDP-N-acetylmuramate + Diphosphate (R11025, EC 2.7.7.99). Catalysed by N-acetyl-alpha-D-muramate 1-phosphate uridylyltransferase: SHINM1_015190.

Reaction sequence 37:
(1) Chorismate <=> Prephenate (R01715, EC 5.4.99.5). Catalysed by chorismate mutase / prephenate dehydratase: pheA (SHINM1_014330).
(2) Prephenate <=> Phenylpyruvate. Prephenate <=> Phenylpyruvate + H2O + CO2 (R01373, EC 4.2.1.51). Catalysed by chorismate mutase / prephenate dehydratase: pheA.
(3) Phenylpyruvate <=> L-Phenylalanine. L-Phenylalanine + 2-Oxoglutarate <=> Phenylpyruvate + L-Glutamate (R00694, EC 2.6.1.57, 2.6.1.9). Catalysed by histidinol-phosphate aminotransferase: hisC, hisC2; aromatic-amino-acid transaminase: aspC (SHINM1_009580).

Reaction sequence 38:
(1) Chorismate <=> Prephenate. Reaction R01715 (pheA), as in step 1 of reaction sequence 37.
(2) Prephenate <=> 3-(4-Hydroxyphenyl)pyruvate. Prephenate + NAD+ <=> 3-(4-Hydroxyphenyl)pyruvate + CO2 + NADH + H+ (R01728, EC 1.3.1.12). Catalysed by prephenate dehydrogenase: SHINM1_014310.
(3) 3-(4-Hydroxyphenyl)pyruvate <=> L-Tyrosine. L-Tyrosine + 2-Oxoglutarate <=> 3-(4-Hydroxyphenyl)pyruvate + L-Glutamate (R00734, EC 2.6.1.57, 2.6.1.9). Catalysed by histidinol-phosphate aminotransferase: hisC, hisC2; aromatic-amino-acid transaminase: aspC.

Reaction sequence 39:
(1) L-Glutamate <=> L-Glutamyl 5-phosphate. ATP + L-Glutamate <=> ADP + L-Glutamyl 5-phosphate (R00239, EC 2.7.2.11). Catalysed by glutamate 5-kinase: proB (SHINM1_016890).
(2) L-Glutamyl 5-phosphate <=> L-Glutamate 5-semialdehyde. L-Glutamate 5-semialdehyde + Orthophosphate + NADP+ <=> L-Glutamyl 5-phosphate + NADPH + H+ (R03313, EC 1.2.1.41). Catalysed by glutamate-5-semialdehyde dehydrogenase: proA (SHINM1_001180).
(3) L-Glutamate 5-semialdehyde <=> (S)-1-Pyrroline-5-carboxylate. L-Glutamate 5-semialdehyde <=> (S)-1-Pyrroline-5-carboxylate + H2O (R03314). Non-enzymatic.
(4) (S)-1-Pyrroline-5-carboxylate <=> L-Proline. L-Proline + NADP+ <=> (S)-1-Pyrroline-5-carboxylate + NADPH + H+ (R01251, EC 1.5.1.2). Catalysed by pyrroline-5-carboxylate reductase: proC (SHINM1_021970).

Reaction sequence 40:
(1) Phosphatidate <=> CDP-diacylglycerol. CTP + Phosphatidate <=> Diphosphate + CDP-diacylglycerol (R01799, EC 2.7.7.41). Catalysed by phosphatidate cytidylyltransferase: cdsA (SHINM1_011280).
(2) CDP-diacylglycerol <=> Phosphatidylserine. CDP-diacylglycerol + L-Serine <=> CMP + Phosphatidylserine (R01800, EC 2.7.8.8). Catalysed by CDP-diacylglycerol---serine O-phosphatidyltransferase: pssA (SHINM1_016200).
(3) Phosphatidylserine <=> Phosphatidylethanolamine. Phosphatidylserine <=> Phosphatidylethanolamine + CO2 (R02055, EC 4.1.1.65). Catalysed by phosphatidylserine decarboxylase: SHINM1_012810, psd (SHINM1_016210).

Reaction sequence 41:
(1) Carbamoyl phosphate + L-Ornithine <=> L-Citrulline. Carbamoyl phosphate + L-Ornithine <=> Orthophosphate + L-Citrulline (R01398, EC 2.1.3.3). Catalysed by ornithine carbamoyltransferase: argF (SHINM1_011810).
(2) L-Citrulline + L-Aspartate <=> N-(L-Arginino)succinate. ATP + L-Citrulline + L-Aspartate <=> AMP + Diphosphate + N-(L-Arginino)succinate (R01954, EC 6.3.4.5). Catalysed by argininosuccinate synthase: argG (SHINM1_011800).
(3) N-(L-Arginino)succinate <=> L-Arginine + Fumarate. N-(L-Arginino)succinate <=> Fumarate + L-Arginine (R01086, EC 4.3.2.1). Catalysed by argininosuccinate lyase: argH (SHINM1_015320).

Reaction sequence 42:
(1) UDP-glucose <=> UDP-glucuronate. UDP-glucose + H2O + 2 NAD+ <=> UDP-glucuronate + 2 NADH + 2 H+ (R00286, EC 1.1.1.22). Catalysed by UDPglucose 6-dehydrogenase: SHINM1_014250, SHINM1_018110.
(2) UDP-glucuronate <=> UDP-D-xylose. UDP-glucuronate <=> UDP-D-xylose + CO2 (R01384, EC 4.1.1.35). Catalysed by UDP-glucuronate decarboxylase: SHINM1_017890, SHINM1_018100.
(3) UDP-D-xylose <=> UDP-L-arabinose. UDP-L-arabinose <=> UDP-D-xylose (R01473, EC 5.1.3.5). Catalysed by UDP-arabinose 4-epimerase: galE-2 (SHINM1_018080).

Reaction sequence 43:
(1) D-Fructose 6-phosphate <=> D-Mannose 6-phosphate. D-Mannose 6-phosphate <=> D-Fructose 6-phosphate (R00772, EC 5.3.1.8). Catalysed by mannose-1-phosphate guanylyltransferase / mannose-6-phosphate isomerase: wbpW (SHINM1_017820).
(2) D-Mannose 6-phosphate <=> D-Mannose 1-phosphate (R01818, EC 5.4.2.8). Catalysed by phosphomannomutase / phosphoglucomutase: pgm (SHINM1_015990).
(3) D-Mannose 1-phosphate <=> GDP-mannose. GTP + D-Mannose 1-phosphate <=> Diphosphate + GDP-mannose (R00885, EC 2.7.7.13). Catalysed by mannose-1-phosphate guanylyltransferase / mannose-6-phosphate isomerase: wbpW.

Reaction sequence 44:
(1) L-Serine <=> O-Acetyl-L-serine. L-Serine + Acetyl-CoA <=> O-Acetyl-L-serine + CoA (R00586, EC 2.3.1.30). Catalysed by serine O-acetyltransferase: cysE (SHINM1_010440).
(2) O-Acetyl-L-serine + Hydrogen sulfide <=> L-Cysteine. O-Acetyl-L-serine + Hydrogen sulfide <=> L-Cysteine + Acetate (R00897, EC 2.5.1.47). Catalysed by cysteine synthase: cysK (SHINM1_013580).

Reaction sequence 45:
(1) Acetyl-CoA <=> Acetyl phosphate. Acetyl-CoA + Orthophosphate <=> CoA + Acetyl phosphate (R00230, EC 2.3.1.8). Catalysed by phosphate acetyltransferase: SHINM1_011620.
(2) Acetyl phosphate <=> Acetate. ATP + Acetate <=> ADP + Acetyl phosphate (R00315, EC 2.7.2.1). Catalysed by acetate kinase: ackA (SHINM1_014790).

Reaction sequence 46 (genes listed for only part of it):
(1) UDP-N-acetyl-alpha-D-glucosamine <=> UDP-3-O-(3-hydroxytetradecanoyl)-N-acetylglucosamine. (3R)-3-Hydroxytetradecanoyl-[acyl-carrier protein] + UDP-N-acetyl-alpha-D-glucosamine <=> Acyl-carrier protein + UDP-3-O-(3-hydroxytetradecanoyl)-N-acetylglucosamine (R04567, EC 2.3.1.129). Catalysed by UDP-N-acetylglucosamine acyltransferase: lpxA (SHINM1_011210).
(2) UDP-3-O-(3-hydroxytetradecanoyl)-N-acetylglucosamine <=> UDP-3-O-(3-hydroxytetradecanoyl)-D-glucosamine. UDP-3-O-(3-hydroxytetradecanoyl)-N-acetylglucosamine + H2O <=> UDP-3-O-(3-hydroxytetradecanoyl)-D-glucosamine + Acetate (R04587, EC 3.5.1.108). Catalysed by UDP-3-O-[3-hydroxymyristoyl] N-acetylglucosamine deacetylase: lpxC (SHINM1_017170).
(3) UDP-3-O-(3-hydroxytetradecanoyl)-D-glucosamine <=> UDP-2,3-bis(3-hydroxytetradecanoyl)glucosamine. UDP-3-O-(3-hydroxytetradecanoyl)-D-glucosamine + (3R)-3-Hydroxytetradecanoyl-[acyl-carrier protein] <=> UDP-2,3-bis(3-hydroxytetradecanoyl)glucosamine + Acyl-carrier protein (R04550, EC 2.3.1.191). Catalysed by UDP-3-O-[3-hydroxymyristoyl] glucosamine N-acyltransferase: lpxD (SHINM1_011230).
(4) UDP-2,3-bis(3-hydroxytetradecanoyl)glucosamine <=> Lipid X. UDP-2,3-bis(3-hydroxytetradecanoyl)glucosamine + H2O <=> UMP + Lipid X (R04549, EC 3.6.1.54). Catalysed by UDP-2,3-diacylglucosamine hydrolase: lpxH (SHINM1_004450).
(5) UDP-2,3-bis(3-hydroxytetradecanoyl)glucosamine + Lipid X <=> Lipid A disaccharide. UDP-2,3-bis(3-hydroxytetradecanoyl)glucosamine + Lipid X <=> UDP + Lipid A disaccharide (R04606, EC 2.4.1.182). Catalysed by lipid-A-disaccharide synthase: lpxB (SHINM1_011200).
(6) Lipid A disaccharide <=> 2,3,2'3'-Tetrakis(3-hydroxytetradecanoyl)-D-glucosaminyl-1,6-beta-D-glucosamine 1,4'-bisphosphate. ATP + Lipid A disaccharide <=> ADP + 2,3,2'3'-Tetrakis(3-hydroxytetradecanoyl)-D-glucosaminyl-1,6-beta-D-glucosamine 1,4'-bisphosphate (R04657, EC 2.7.1.130). Catalysed by tetraacyldisaccharide 4'-kinase: lpxK (SHINM1_012060).
(7) 2,3,2'3'-Tetrakis(3-hydroxytetradecanoyl)-D-glucosaminyl-1,6-beta-D-glucosamine 1,4'-bisphosphate <=> 3-Deoxy-D-manno-octulosonyl-lipid IV(A). 2,3,2'3'-Tetrakis(3-hydroxytetradecanoyl)-D-glucosaminyl-1,6-beta-D-glucosamine 1,4'-bisphosphate + CMP-3-deoxy-D-manno-octulosonate <=> 3-Deoxy-D-manno-octulosonyl-lipid IV(A) + CMP (R04658, EC 2.4.99.12). Catalysed by 3-deoxy-D-manno-octulosonic-acid transferase: kdtA (SHINM1_021420).
(8) 3-Deoxy-D-manno-octulosonyl-lipid IV(A) <=> KDO2-lipid IVA. 3-Deoxy-D-manno-octulosonyl-lipid IV(A) + CMP-3-deoxy-D-manno-octulosonate <=> KDO2-lipid IVA + CMP (R05074, EC 2.4.99.13). Catalysed by 3-deoxy-D-manno-octulosonic-acid transferase: kdtA.
(9) KDO2-lipid IVA <=> Lauroyl-KDO2-lipid IV(A). Dodecanoyl-[acyl-carrier protein] + KDO2-lipid IVA <=> Lauroyl-KDO2-lipid IV(A) + Acyl-carrier protein (R05146, EC 2.3.1.241). Catalysed by Kdo2-lipid IVA lauroyltransferase/acyltransferase: SHINM1_012110, SHINM1_021650, SHINM1_021660, SHINM1_022660.
(10) Lauroyl-KDO2-lipid IV(A) <=> KDO2-lipid A. Reaction R05075.

Reaction sequence 47 (genes listed for only part of it):
(1) alpha-D-Glucose <=> alpha-D-Glucose 6-phosphate. Reaction R01786 or R02189 or R09085.
(2) alpha-D-Glucose 6-phosphate <=> D-Fructose 6-phosphate (R13199, EC 5.3.1.9). Catalysed by glucose-6-phosphate isomerase: pgi (SHINM1_001340).
(3) D-Fructose 6-phosphate <=> D-Fructose 1,6-bisphosphate. ATP + D-Fructose 6-phosphate <=> ADP + D-Fructose 1,6-bisphosphate (R00756, EC 2.7.1.11). Catalysed by ATP-dependent phosphofructokinase / diphosphate-dependent phosphofructokinase: pfp (SHINM1_012020).
(4) D-Fructose 1,6-bisphosphate <=> Glycerone phosphate + D-Glyceraldehyde 3-phosphate. Reaction R01068 (cbbA), as in step 7 of reaction sequence 11.
(5) Glycerone phosphate <=> D-Glyceraldehyde 3-phosphate. Reaction R01015 (tpiA), as in step 6 of reaction sequence 11.
(6) D-Glyceraldehyde 3-phosphate <=> 3-Phospho-D-glyceroyl phosphate. Reaction R01061 (gapA-1), as in step 5 of reaction sequence 11.
(7) 3-Phospho-D-glyceroyl phosphate <=> 3-Phospho-D-glycerate. Reaction R01512 (pgk), as in step 4 of reaction sequence 11.
(8) 3-Phospho-D-glycerate <=> 2-Phospho-D-glycerate. Reaction R01518 (gpmA, gpmB), as in step 3 of reaction sequence 11.
(9) 2-Phospho-D-glycerate <=> Phosphoenolpyruvate. Reaction R00658 (eno), as in step 2 of reaction sequence 11.
(10) Phosphoenolpyruvate <=> Pyruvate. ATP + Pyruvate <=> ADP + Phosphoenolpyruvate (R00200, EC 2.7.1.40). Catalysed by pyruvate kinase: pykA (SHINM1_015670).

Reaction sequence 48 (genes listed for only part of it):
(1) Acetyl-CoA <=> Pyruvate. Reaction R01196 or R10866.
(2) Pyruvate <=> Phosphoenolpyruvate. ATP + Pyruvate + H2O <=> AMP + Phosphoenolpyruvate + Orthophosphate (R00199, EC 2.7.9.2). Catalysed by pyruvate, water dikinase: ppsA (SHINM1_011150).
(3) Phosphoenolpyruvate <=> Oxaloacetate. Orthophosphate + Oxaloacetate <=> H2O + Phosphoenolpyruvate + CO2 (R00345, EC 4.1.1.31). Catalysed by phosphoenolpyruvate carboxylase: ppc (SHINM1_021010).
(4) Oxaloacetate <=> (S)-Malate. Reaction R00342 (mdh), as in step 10 of reaction sequence 2.
(5) (S)-Malate <=> Fumarate. Reaction R01082 (fumB, fumC), as in step 9 of reaction sequence 2.
(6) Fumarate <=> Succinate. Reaction R02164 (SHINM1_005000, sdhB, SHINM1_004980, sdhD), as in step 8 of reaction sequence 2.
(7) Succinate <=> Succinyl-CoA. Reaction R00405 (sucD, sucC), as in step 7 of reaction sequence 2.
(8) Succinyl-CoA <=> 2-Oxoglutarate. Reaction R01197.
(9) 2-Oxoglutarate <=> Isocitrate. Reaction R00267 (icd2), as in step 3 of reaction sequence 2.
(10) Isocitrate <=> cis-Aconitate. Reaction R01900 (acnB), as in step 2 of reaction sequence 2.
(11) cis-Aconitate <=> Citrate. Reaction R01325 (acnB), as in step 2 of reaction sequence 2.
(12) Citrate <=> (3S)-Citryl-CoA. Reaction R01322.
(13) (3S)-Citryl-CoA <=> Oxaloacetate + Acetyl-CoA. Reaction R00354.

Reaction sequence 49 (genes listed for only part of it):
(1) GTP <=> 2,5-Diamino-6-(5-phospho-D-ribosylamino)pyrimidin-4(3H)-one. GTP + 4 H2O <=> Formate + 2,5-Diamino-6-(5-phospho-D-ribosylamino)pyrimidin-4(3H)-one + 2 Orthophosphate (R00425, EC 3.5.4.25). Catalysed by 3,4-dihydroxy 2-butanone 4-phosphate synthase / GTP cyclohydrolase II: ribB (SHINM1_021280).
(2) 2,5-Diamino-6-(5-phospho-D-ribosylamino)pyrimidin-4(3H)-one <=> 5-Amino-6-(5'-phosphoribosylamino)uracil. 2,5-Diamino-6-(5-phospho-D-ribosylamino)pyrimidin-4(3H)-one + H2O <=> 5-Amino-6-(5'-phosphoribosylamino)uracil + Ammonia (R03459, EC 3.5.4.26). Catalysed by diaminohydroxyphosphoribosylaminopyrimidine deaminase / 5-amino-6-(5-phosphoribosylamino)uracil reductase: ribD (SHINM1_001420).
(3) 5-Amino-6-(5'-phosphoribosylamino)uracil <=> 5-Amino-6-(5'-phospho-D-ribitylamino)uracil. 5-Amino-6-(5'-phospho-D-ribitylamino)uracil + NADP+ <=> 5-Amino-6-(5'-phosphoribosylamino)uracil + NADPH + H+ (R03458, EC 1.1.1.193). Catalysed by diaminohydroxyphosphoribosylaminopyrimidine deaminase / 5-amino-6-(5-phosphoribosylamino)uracil reductase: ribD.
(4) 5-Amino-6-(5'-phospho-D-ribitylamino)uracil <=> 5-Amino-6-(1-D-ribitylamino)uracil. Reaction R07280.
(5) New starting compound: D-Ribulose 5-phosphate <=> L-3,4-Dihydroxybutan-2-one 4-phosphate. D-Ribulose 5-phosphate <=> L-3,4-Dihydroxybutan-2-one 4-phosphate + Formate (R07281, EC 4.1.99.12). Catalysed by 3,4-dihydroxy 2-butanone 4-phosphate synthase / GTP cyclohydrolase II: ribB.
(6) 5-Amino-6-(1-D-ribitylamino)uracil + L-3,4-Dihydroxybutan-2-one 4-phosphate <=> 6,7-Dimethyl-8-(D-ribityl)lumazine. 5-Amino-6-(1-D-ribitylamino)uracil + L-3,4-Dihydroxybutan-2-one 4-phosphate <=> 6,7-Dimethyl-8-(D-ribityl)lumazine + 2 H2O + Orthophosphate (R04457, EC 2.5.1.78). Catalysed by 6,7-dimethyl-8-ribityllumazine synthase: ribH (SHINM1_021270).
(7) 6,7-Dimethyl-8-(D-ribityl)lumazine <=> Riboflavin. 2 6,7-Dimethyl-8-(D-ribityl)lumazine <=> Riboflavin + 5-Amino-6-(1-D-ribitylamino)uracil (R00066, EC 2.5.1.9). Catalysed by riboflavin synthase: ribE (SHINM1_021290).
(8) Riboflavin <=> FMN. ATP + Riboflavin <=> ADP + FMN (R00549, EC 2.7.1.26). Catalysed by riboflavin kinase / FMN adenylyltransferase: ribF (SHINM1_012490).
(9) FMN <=> FAD. ATP + FMN <=> Diphosphate + FAD (R00161, EC 2.7.7.2). Catalysed by riboflavin kinase / FMN adenylyltransferase: ribF.

Reaction sequence 50:
(1) L-Aspartate <=> 4-Phospho-L-aspartate. Reaction R00480 (SHINM1_008890), as in step 1 of reaction sequence 7.
(2) 4-Phospho-L-aspartate <=> L-Aspartate 4-semialdehyde. Reaction R02291 (asd), as in step 2 of reaction sequence 7.
(3) L-Aspartate 4-semialdehyde <=> L-Homoserine. Reaction R01773 (hom), as in step 3 of reaction sequence 20. Alternatively: Reaction R01775 (hom), as in step 3 of reaction sequence 20.
(4) L-Homoserine <=> O-Succinyl-L-homoserine. Succinyl-CoA + L-Homoserine <=> CoA + O-Succinyl-L-homoserine (R01777, EC 2.3.1.46). Catalysed by homoserine O-acetyltransferase/O-succinyltransferase: metX (SHINM1_020910).

Name of this pathway: Metabolic pathways - Fluviibacter phosphoraccumulans
KEGG pathway fpho01100
